28127.0 (lanl/friendlyNets): Terpenoid backbone biosynthesis
Organism: Hoylesella buccalis
14 reactions and 6 genes.
The model file names no subsystems; reactions are grouped by the subsystem or pathway that their identifiers have in BiGG, VMH, KEGG or MetaCyc, so a group may be only a fragment of its pathway.

reaction | equation | compartment | EC | gene rule | PMID
1-Deoxy-D-xylulose-5-phosphate isomeroreductase | NADP + 2-C-methyl-D-erythritol4-phosphate <=> NADPH + 1-deoxy-D-xylulose5-phosphate + H+ | cytosol | 1.1.1.267 | UEA63606.1 | -
CTP: 2-C-Methyl-D-erythritol 4-phosphate cytidylyltransferase | CTP + 2-C-methyl-D-erythritol4-phosphate => PPi + 4--cytidine5-diphospho-2-C-methyl-D-erythritol | cytosol | 2.7.7.60 | UEA63590.1 | -
ATP:4-(Cytidine 5'-diphospho)-2-C-methyl-D-erythritol 2-phosphotransferase | 4--cytidine5-diphospho-2-C-methyl-D-erythritol + ATP => ADP + H+ + 2-phospho-4--cytidine5-diphospho-2-C-methyl-D-erythritol | cytosol | 2.7.1.148 | UEA63097.1 | -
2-Phospho-4-(cytidine 5'-diphospho)-2-C-methyl-D-erythritol CMP-lyase (cyclizing) | 2-phospho-4--cytidine5-diphospho-2-C-methyl-D-erythritol <=> 2-C-methyl-D-erythritol2-4-cyclodiphosphate + CMP | cytosol | 4.6.1.12 | UEA63570.1 | -
(E)-4-hydroxy-3-methylbut-2-en-1-yl-diphosphate:oxidized ferredoxinoxidoreductase (hydrating) | 2 H+ + 2-C-methyl-D-erythritol2-4-cyclodiphosphate + 2 Reducedferredoxin => H2O + 1-Hydroxy-2-methyl-2-butenyl 4-diphosphate + 2 Oxidizedferredoxin | cytosol | 1.17.7.1 | - | -
1-hydroxy-2-methyl-2-(E)-butenyl 4-diphosphate reductase (dmpp) | 1-Hydroxy-2-methyl-2-butenyl 4-diphosphate + NADH + H+ => DMAPP + H2O + NAD | cytosol | 1.17.1.2 | UEA62905.1 | -
Dimethylallyl-diphosphate:isopentenyl-diphosphate | Isopentenyldiphosphate + DMAPP => Geranyldiphosphate + PPi + H+ | cytosol | 2.5.1.1 | - | -
Geranyl-diphosphate:isopentenyl-diphosphate geranyltrans-transferase | Isopentenyldiphosphate + Geranyldiphosphate => PPi + H+ + Farnesyldiphosphate | cytosol | 2.5.1.10 | - | -
trans,trans-Farnesyl-diphosphate:isopentenyl-diphosphate farnesyltranstransferase | Isopentenyldiphosphate + Farnesyldiphosphate => Geranylgeranyl diphosphate + PPi + H+ | cytosol | 2.5.1.29 | UEA62100.1 | -
(2E,6E)-farnesyl-diphosphate:isopentenyl-diphosphate farnesyltranstransferase (adding 4 isopentenyl units) | 4 Isopentenyldiphosphate + Farnesyldiphosphate => 4 PPi + 4 H+ + all-trans-Heptaprenyl diphosphate | cytosol | 2.5.1.30 | - | -
isopentenyl-diphosphate:NAD(P)+ oxidoreductase | NADPH + H+ + 1-Hydroxy-2-methyl-2-butenyl 4-diphosphate => H2O + NADP + Isopentenyldiphosphate | cytosol | 1.17.1.2 | UEA62905.1 | -
(2E,6E)-farnesyl-diphosphate:isopentenyl-diphosphate cistransferase (adding 8 isopentenyl units) | 7 Isopentenyldiphosphate + trans,trans,cis-Geranylgeranyl diphosphate => 7 PPi + 7 H+ + Bactoprenyl diphosphate | cytosol | 2.5.1.31 | - | -
S-Adenosyl-L-methionine:protein-C-terminal-S-farnesyl-L-cysteine O-methyltransferase | Protein C-terminal S-farnesyl-L-cysteine methyl ester + S-Adenosyl-homocysteine => Protein C-terminal S-farnesyl-L-cysteine + S-Adenosyl-L-methionine | cytosol | 2.1.1.100 | - | -
prenylcycteine methylesterase | H+ + Methanol + Protein C-terminal S-farnesyl-L-cysteine => H2O + Protein C-terminal S-farnesyl-L-cysteine methyl ester | cytosol | 3.1.1.- | - | -

Genes: UEA62100.1, UEA63606.1, UEA63570.1, UEA63097.1, UEA62905.1, UEA63590.1